L-glutamine biosynthesis I in an organism or community that the file does not name
Subsystem of Rectum.out.p_ctg.gfa.seq.fa.len.linear.fa.bin.313 (ParkinsonLab/ChickenGIT_modeling), a genome-scale metabolic model of an organism or community that the file does not name. It holds 3 reactions and 1 gene.

- ATP + NH3 + L-Glutamate -> ADP + Phosphate + H+ + L-Glutamine in the cytosol. L-Glutamate:ammonia ligase (ADP-forming) (EC 6.3.1.2), encoded by Rectum_out_p_ctg_gfa_seq_fa_len_linear_f_112282_111074.
- ATP + NH3 + Undecaprenyl-diphospho-N-acetylmuramoyl-(N-acetylglucosamine)-L-alanyl-D-glutamyl-L-lysyl-D-alanyl-D-alanine -> ADP + Phosphate + H+ + Undecaprenyl-diphospho-N-acetylmuramoyl-(N-acetylglucosamine)-L-alanyl-D-glutaminyl-L-lysyl-D-alanyl-D-alanine in the cytosol. glutamine synthetase, putative (EC 6.3.1.2), encoded by Rectum_out_p_ctg_gfa_seq_fa_len_linear_f_112282_111074.
- ATP + NH3 + Undecaprenyl-diphospho-N-acetylmuramoyl--N-acetylglucosamine-L-ala-D-glu-meso-2-6-diaminopimeloyl-D-ala-D-ala -> ADP + Phosphate + H+ + Undecaprenyl-diphospho-N-acetylmuramoyl-(N-acetylglucosamine)-L-alanyl-D-glutaminyl-meso-2,6-diaminopimeloyl-D-alanyl-D-alanine in the cytosol. glutamine synthetase, putative (EC 6.3.1.2), encoded by Rectum_out_p_ctg_gfa_seq_fa_len_linear_f_112282_111074.